Pathway: Metabolic pathways - Calothrix sp. NIES-2098 (part 1 of 8)
KEGG pathway caln01100
Organism: Calothrix sp. NIES-2098 (Prokaryotes > Bacteria > Cyanobacteriota > Calothrix)
Genes are placed on KEGG's reference pathway by orthology. The organism may not use every step.
Class: Pathway map

Fatty acid biosynthesis, elongation (module M00083, complete in this genome)
Step 1: Acetyl-[acyl-carrier protein] + Malonyl-[acyl-carrier protein] <=> Acetoacetyl-[acp]. Acetyl-[acyl-carrier protein] + Malonyl-[acyl-carrier protein] <=> Acetoacetyl-[acp] + CO2 + Acyl-carrier protein (R04355, EC 2.3.1.179). Catalysed by 3-oxoacyl-[acyl-carrier-protein] synthase II: NIES2098_27060, NIES2098_64200.
Step 2: Acetoacetyl-[acp] <=> (3R)-3-Hydroxybutanoyl-[acyl-carrier protein]. (3R)-3-Hydroxybutanoyl-[acyl-carrier protein] + NADP+ <=> Acetoacetyl-[acp] + NADPH + H+ (R04533, EC 1.1.1.100). Catalysed by 3-oxoacyl-[acyl-carrier protein] reductase: NIES2098_02880, NIES2098_32200, NIES2098_38010, fabG (NIES2098_63580).
Step 3: (3R)-3-Hydroxybutanoyl-[acyl-carrier protein] <=> But-2-enoyl-[acyl-carrier protein]. (3R)-3-Hydroxybutanoyl-[acyl-carrier protein] <=> But-2-enoyl-[acyl-carrier protein] + H2O (R04428, EC 4.2.1.59). Catalysed by 3-hydroxyacyl-[acyl-carrier-protein] dehydratase: fabZ (NIES2098_20880).
Step 4: But-2-enoyl-[acyl-carrier protein] <=> Butyryl-[acp]. Butyryl-[acp] + NAD+ <=> But-2-enoyl-[acyl-carrier protein] + NADH + H+ (R04429, EC 1.3.1.9). Catalysed by enoyl-[acyl-carrier protein] reductase I: NIES2098_64050. Alternatively: Butyryl-[acp] + NADP+ <=> But-2-enoyl-[acyl-carrier protein] + NADPH + H+ (R04430, EC 1.3.1.10). Catalysed by enoyl-[acyl-carrier protein] reductase I: NIES2098_64050.
Step 5: Butyryl-[acp] + Malonyl-[acyl-carrier protein] <=> 3-Oxohexanoyl-[acp]. Butyryl-[acp] + Malonyl-[acyl-carrier protein] <=> 3-Oxohexanoyl-[acp] + CO2 + Acyl-carrier protein (R04952, EC 2.3.1.179). Catalysed by 3-oxoacyl-[acyl-carrier-protein] synthase II: NIES2098_27060, NIES2098_64200.
Step 6: 3-Oxohexanoyl-[acp] <=> (3R)-3-Hydroxyhexanoyl-[acyl-carrier protein]. (3R)-3-Hydroxyhexanoyl-[acyl-carrier protein] + NADP+ <=> 3-Oxohexanoyl-[acp] + NADPH + H+ (R04953, EC 1.1.1.100). Catalysed by 3-oxoacyl-[acyl-carrier protein] reductase: NIES2098_02880, NIES2098_32200, NIES2098_38010, fabG.
Step 7: (3R)-3-Hydroxyhexanoyl-[acyl-carrier protein] <=> trans-Hex-2-enoyl-[acp]. (3R)-3-Hydroxyhexanoyl-[acyl-carrier protein] <=> trans-Hex-2-enoyl-[acp] + H2O (R04954, EC 4.2.1.59). Catalysed by 3-hydroxyacyl-[acyl-carrier-protein] dehydratase: fabZ.
Step 8: trans-Hex-2-enoyl-[acp] <=> Hexanoyl-[acp]. Hexanoyl-[acp] + NAD+ <=> trans-Hex-2-enoyl-[acp] + NADH + H+ (R04955, EC 1.3.1.9). Catalysed by enoyl-[acyl-carrier protein] reductase I: NIES2098_64050. Alternatively: Hexanoyl-[acp] + NADP+ <=> trans-Hex-2-enoyl-[acp] + NADPH + H+ (R04956, EC 1.3.1.10). Catalysed by enoyl-[acyl-carrier protein] reductase I: NIES2098_64050.
Step 9: Hexanoyl-[acp] + Malonyl-[acyl-carrier protein] <=> 3-Oxooctanoyl-[acp]. Hexanoyl-[acp] + Malonyl-[acyl-carrier protein] <=> 3-Oxooctanoyl-[acp] + CO2 + Acyl-carrier protein (R04957, EC 2.3.1.179). Catalysed by 3-oxoacyl-[acyl-carrier-protein] synthase II: NIES2098_27060, NIES2098_64200.
Step 10: 3-Oxooctanoyl-[acp] <=> (3R)-3-Hydroxyoctanoyl-[acyl-carrier protein]. (3R)-3-Hydroxyoctanoyl-[acyl-carrier protein] + NADP+ <=> 3-Oxooctanoyl-[acp] + NADPH + H+ (R04536, EC 1.1.1.100). Catalysed by 3-oxoacyl-[acyl-carrier protein] reductase: NIES2098_02880, NIES2098_32200, NIES2098_38010, fabG.
Step 11: (3R)-3-Hydroxyoctanoyl-[acyl-carrier protein] <=> trans-Oct-2-enoyl-[acp]. (3R)-3-Hydroxyoctanoyl-[acyl-carrier protein] <=> trans-Oct-2-enoyl-[acp] + H2O (R04537, EC 4.2.1.59). Catalysed by 3-hydroxyacyl-[acyl-carrier-protein] dehydratase: fabZ.
Step 12: trans-Oct-2-enoyl-[acp] <=> Octanoyl-[acp]. Octanoyl-[acp] + NAD+ <=> trans-Oct-2-enoyl-[acp] + NADH + H+ (R04958, EC 1.3.1.9). Catalysed by enoyl-[acyl-carrier protein] reductase I: NIES2098_64050. Alternatively: Octanoyl-[acp] + NADP+ <=> trans-Oct-2-enoyl-[acp] + NADPH + H+ (R04959, EC 1.3.1.10). Catalysed by enoyl-[acyl-carrier protein] reductase I: NIES2098_64050.
Step 13: Octanoyl-[acp] + Malonyl-[acyl-carrier protein] <=> 3-Oxodecanoyl-[acp]. Octanoyl-[acp] + Malonyl-[acyl-carrier protein] <=> 3-Oxodecanoyl-[acp] + CO2 + Acyl-carrier protein (R04960, EC 2.3.1.179). Catalysed by 3-oxoacyl-[acyl-carrier-protein] synthase II: NIES2098_27060, NIES2098_64200.
Step 14: 3-Oxodecanoyl-[acp] <=> (3R)-3-Hydroxydecanoyl-[acyl-carrier protein]. (3R)-3-Hydroxydecanoyl-[acyl-carrier protein] + NADP+ <=> 3-Oxodecanoyl-[acp] + NADPH (R04534, EC 1.1.1.100). Catalysed by 3-oxoacyl-[acyl-carrier protein] reductase: NIES2098_02880, NIES2098_32200, NIES2098_38010, fabG.
Step 15: (3R)-3-Hydroxydecanoyl-[acyl-carrier protein] <=> trans-Dec-2-enoyl-[acp]. (3R)-3-Hydroxydecanoyl-[acyl-carrier protein] <=> trans-Dec-2-enoyl-[acp] + H2O (R04535, EC 4.2.1.59). Catalysed by 3-hydroxyacyl-[acyl-carrier-protein] dehydratase: fabZ.
Step 16: trans-Dec-2-enoyl-[acp] <=> Decanoyl-[acp]. Decanoyl-[acp] + NAD+ <=> trans-Dec-2-enoyl-[acp] + NADH + H+ (R04961, EC 1.3.1.9). Catalysed by enoyl-[acyl-carrier protein] reductase I: NIES2098_64050. Alternatively: Decanoyl-[acp] + NADP+ <=> trans-Dec-2-enoyl-[acp] + NADPH + H+ (R04962, EC 1.3.1.10). Catalysed by enoyl-[acyl-carrier protein] reductase I: NIES2098_64050.
Step 17: Decanoyl-[acp] + Malonyl-[acyl-carrier protein] <=> 3-Oxododecanoyl-[acp]. Decanoyl-[acp] + Malonyl-[acyl-carrier protein] <=> 3-Oxododecanoyl-[acp] + CO2 + Acyl-carrier protein (R04963, EC 2.3.1.179). Catalysed by 3-oxoacyl-[acyl-carrier-protein] synthase II: NIES2098_27060, NIES2098_64200.
Step 18: 3-Oxododecanoyl-[acp] <=> (3R)-3-Hydroxydodecanoyl-[acyl-carrier protein]. (3R)-3-Hydroxydodecanoyl-[acyl-carrier protein] + NADP+ <=> 3-Oxododecanoyl-[acp] + NADPH + H+ (R04964, EC 1.1.1.100). Catalysed by 3-oxoacyl-[acyl-carrier protein] reductase: NIES2098_02880, NIES2098_32200, NIES2098_38010, fabG.
Step 19: (3R)-3-Hydroxydodecanoyl-[acyl-carrier protein] <=> trans-Dodec-2-enoyl-[acp]. (3R)-3-Hydroxydodecanoyl-[acyl-carrier protein] <=> trans-Dodec-2-enoyl-[acp] + H2O (R04965, EC 4.2.1.59). Catalysed by 3-hydroxyacyl-[acyl-carrier-protein] dehydratase: fabZ.
Step 20: trans-Dodec-2-enoyl-[acp] <=> Dodecanoyl-[acyl-carrier protein]. Dodecanoyl-[acyl-carrier protein] + NAD+ <=> trans-Dodec-2-enoyl-[acp] + NADH + H+ (R04724, EC 1.3.1.9). Catalysed by enoyl-[acyl-carrier protein] reductase I: NIES2098_64050. Alternatively: Dodecanoyl-[acyl-carrier protein] + NADP+ <=> trans-Dodec-2-enoyl-[acp] + NADPH + H+ (R04725, EC 1.3.1.10). Catalysed by enoyl-[acyl-carrier protein] reductase I: NIES2098_64050.
Step 21: Dodecanoyl-[acyl-carrier protein] + Malonyl-[acyl-carrier protein] <=> 3-Oxotetradecanoyl-[acp]. Dodecanoyl-[acyl-carrier protein] + Malonyl-[acyl-carrier protein] <=> 3-Oxotetradecanoyl-[acp] + CO2 + Acyl-carrier protein (R04726, EC 2.3.1.179). Catalysed by 3-oxoacyl-[acyl-carrier-protein] synthase II: NIES2098_27060, NIES2098_64200.
Step 22: 3-Oxotetradecanoyl-[acp] <=> (3R)-3-Hydroxytetradecanoyl-[acyl-carrier protein]. (3R)-3-Hydroxytetradecanoyl-[acyl-carrier protein] + NADP+ <=> 3-Oxotetradecanoyl-[acp] + NADPH + H+ (R04566, EC 1.1.1.100). Catalysed by 3-oxoacyl-[acyl-carrier protein] reductase: NIES2098_02880, NIES2098_32200, NIES2098_38010, fabG.
Step 23: (3R)-3-Hydroxytetradecanoyl-[acyl-carrier protein] <=> trans-Tetradec-2-enoyl-[acp]. (3R)-3-Hydroxytetradecanoyl-[acyl-carrier protein] <=> trans-Tetradec-2-enoyl-[acp] + H2O (R04568, EC 4.2.1.59). Catalysed by 3-hydroxyacyl-[acyl-carrier-protein] dehydratase: fabZ.
Step 24: trans-Tetradec-2-enoyl-[acp] <=> Tetradecanoyl-[acp]. Tetradecanoyl-[acp] + NAD+ <=> trans-Tetradec-2-enoyl-[acp] + NADH + H+ (R04966, EC 1.3.1.9). Catalysed by enoyl-[acyl-carrier protein] reductase I: NIES2098_64050. Alternatively: Tetradecanoyl-[acp] + NADP+ <=> trans-Tetradec-2-enoyl-[acp] + NADPH + H+ (R04967, EC 1.3.1.10). Catalysed by enoyl-[acyl-carrier protein] reductase I: NIES2098_64050.
Step 25: Tetradecanoyl-[acp] + Malonyl-[acyl-carrier protein] <=> 3-Oxohexadecanoyl-[acp]. Tetradecanoyl-[acp] + Malonyl-[acyl-carrier protein] <=> 3-Oxohexadecanoyl-[acp] + CO2 + Acyl-carrier protein (R04968, EC 2.3.1.179). Catalysed by 3-oxoacyl-[acyl-carrier-protein] synthase II: NIES2098_27060, NIES2098_64200.
Step 26: 3-Oxohexadecanoyl-[acp] <=> (3R)-3-Hydroxypalmitoyl-[acyl-carrier protein]. (3R)-3-Hydroxypalmitoyl-[acyl-carrier protein] + NADP+ <=> 3-Oxohexadecanoyl-[acp] + NADPH + H+ (R04543, EC 1.1.1.100). Catalysed by 3-oxoacyl-[acyl-carrier protein] reductase: NIES2098_02880, NIES2098_32200, NIES2098_38010, fabG.
Step 27: (3R)-3-Hydroxypalmitoyl-[acyl-carrier protein] <=> trans-Hexadec-2-enoyl-[acp]. (3R)-3-Hydroxypalmitoyl-[acyl-carrier protein] <=> trans-Hexadec-2-enoyl-[acp] + H2O (R04544, EC 4.2.1.59). Catalysed by 3-hydroxyacyl-[acyl-carrier-protein] dehydratase: fabZ.
Step 28: trans-Hexadec-2-enoyl-[acp] <=> Hexadecanoyl-[acp]. Hexadecanoyl-[acp] + NAD+ <=> trans-Hexadec-2-enoyl-[acp] + NADH + H+ (R04969, EC 1.3.1.9). Catalysed by enoyl-[acyl-carrier protein] reductase I: NIES2098_64050. Alternatively: Hexadecanoyl-[acp] + NADP+ <=> trans-Hexadec-2-enoyl-[acp] + NADPH + H+ (R04970, EC 1.3.1.10). Catalysed by enoyl-[acyl-carrier protein] reductase I: NIES2098_64050.

Reductive pentose phosphate cycle (Calvin cycle) (module M00165, complete in this genome)
Step 1: CO2 + D-Ribulose 1,5-bisphosphate <=> 3-Phospho-D-glycerate. D-Ribulose 1,5-bisphosphate + CO2 + H2O <=> 2 3-Phospho-D-glycerate (R00024, EC 4.1.1.39). Catalysed by ribulose-bisphosphate carboxylase large chain: NIES2098_63380; ribulose-bisphosphate carboxylase small chain: NIES2098_63360.
Step 2: 3-Phospho-D-glycerate <=> 3-Phospho-D-glyceroyl phosphate. ATP + 3-Phospho-D-glycerate <=> ADP + 3-Phospho-D-glyceroyl phosphate (R01512, EC 2.7.2.3). Catalysed by phosphoglycerate kinase: pgk (NIES2098_70710).
Step 3: 3-Phospho-D-glyceroyl phosphate <=> D-Glyceraldehyde 3-phosphate. D-Glyceraldehyde 3-phosphate + Orthophosphate + NAD+ <=> 3-Phospho-D-glyceroyl phosphate + NADH + H+ (R01061, EC 1.2.1.12, 1.2.1.59). Catalysed by glyceraldehyde 3-phosphate dehydrogenase (phosphorylating): NIES2098_13360; glyceraldehyde-3-phosphate dehydrogenase (NAD(P)+) (phosphorylating): NIES2098_35430. Alternatively: D-Glyceraldehyde 3-phosphate + Orthophosphate + NADP+ <=> 3-Phospho-D-glyceroyl phosphate + NADPH + H+ (R01063, EC 1.2.1.59). Catalysed by glyceraldehyde-3-phosphate dehydrogenase (NAD(P)+) (phosphorylating): NIES2098_35430.
Step 4: D-Glyceraldehyde 3-phosphate <=> Glycerone phosphate (R01015, EC 5.3.1.1). Catalysed by triosephosphate isomerase (TIM): NIES2098_63980.
Step 5: D-Glyceraldehyde 3-phosphate + Glycerone phosphate <=> D-Fructose 1,6-bisphosphate. D-Fructose 1,6-bisphosphate <=> Glycerone phosphate + D-Glyceraldehyde 3-phosphate (R01068, EC 4.1.2.13). Catalysed by fructose-bisphosphate aldolase, class II: NIES2098_36190; fructose-bisphosphate aldolase, class I: NIES2098_65970.
Step 6: D-Fructose 1,6-bisphosphate <=> D-Fructose 6-phosphate. D-Fructose 1,6-bisphosphate + H2O <=> D-Fructose 6-phosphate + Orthophosphate (R00762, EC 3.1.3.11). Catalysed by fructose-1,6-bisphosphatase I: NIES2098_59360; fructose-1,6-bisphosphatase II / sedoheptulose-1,7-bisphosphatase: NIES2098_61240.
Step 7: D-Fructose 6-phosphate + D-Glyceraldehyde 3-phosphate <=> D-Erythrose 4-phosphate + D-Xylulose 5-phosphate (R01067, EC 2.2.1.1). Catalysed by transketolase: NIES2098_27050, NIES2098_36640.
Step 8: D-Erythrose 4-phosphate + Glycerone phosphate <=> Sedoheptulose 1,7-bisphosphate. Sedoheptulose 1,7-bisphosphate <=> Glycerone phosphate + D-Erythrose 4-phosphate (R01829, EC 4.1.2.13). Catalysed by fructose-bisphosphate aldolase, class II: NIES2098_36190; fructose-bisphosphate aldolase, class I: NIES2098_65970.
Step 9: From the product of step 7: D-Erythrose 4-phosphate + D-Fructose 6-phosphate <=> Sedoheptulose 7-phosphate + D-Glyceraldehyde 3-phosphate. Sedoheptulose 7-phosphate + D-Glyceraldehyde 3-phosphate <=> D-Erythrose 4-phosphate + D-Fructose 6-phosphate (R08575, EC 2.2.1.2). Catalysed by transaldolase: NIES2098_13380, NIES2098_44240, NIES2098_59370.
Step 10: From the product of step 8: Sedoheptulose 1,7-bisphosphate <=> Sedoheptulose 7-phosphate. Sedoheptulose 1,7-bisphosphate + H2O <=> Sedoheptulose 7-phosphate + Orthophosphate (R01845, EC 3.1.3.11, 3.1.3.37). Catalysed by fructose-1,6-bisphosphatase II / sedoheptulose-1,7-bisphosphatase: NIES2098_61240.
Step 11: Sedoheptulose 7-phosphate + D-Glyceraldehyde 3-phosphate <=> D-Ribose 5-phosphate + D-Xylulose 5-phosphate (R01641, EC 2.2.1.1). Catalysed by transketolase: NIES2098_27050, NIES2098_36640.
Step 12: D-Ribose 5-phosphate <=> D-Ribulose 5-phosphate (R01056, EC 5.3.1.6). Catalysed by ribose 5-phosphate isomerase A: NIES2098_70040.
Step 13: From the product of step 11: D-Xylulose 5-phosphate <=> D-Ribulose 5-phosphate. D-Ribulose 5-phosphate <=> D-Xylulose 5-phosphate (R01529, EC 5.1.3.1). Catalysed by ribulose-phosphate 3-epimerase: NIES2098_68710.
Step 14: D-Ribulose 5-phosphate <=> D-Ribulose 1,5-bisphosphate. ATP + D-Ribulose 5-phosphate <=> ADP + D-Ribulose 1,5-bisphosphate (R01523, EC 2.7.1.19). Catalysed by phosphoribulokinase: NIES2098_36500, NIES2098_44920.

De novo purine biosynthesis, PRPP + glutamine => IMP (module M00048, complete in this genome)
Step 1: 5-Phospho-alpha-D-ribose 1-diphosphate + L-Glutamine <=> 5-Phosphoribosylamine. 5-Phosphoribosylamine + Diphosphate + L-Glutamate <=> L-Glutamine + 5-Phospho-alpha-D-ribose 1-diphosphate + H2O (R01072, EC 2.4.2.14). Catalysed by amidophosphoribosyltransferase: NIES2098_68040.
Step 2: 5-Phosphoribosylamine <=> 5'-Phosphoribosylglycinamide. ATP + 5-Phosphoribosylamine + Glycine <=> ADP + Orthophosphate + 5'-Phosphoribosylglycinamide (R04144, EC 6.3.4.13). Catalysed by phosphoribosylamine---glycine ligase: NIES2098_12460.
Step 3: 5'-Phosphoribosylglycinamide <=> 5'-Phosphoribosyl-N-formylglycinamide. 10-Formyltetrahydrofolate + 5'-Phosphoribosylglycinamide <=> Tetrahydrofolate + 5'-Phosphoribosyl-N-formylglycinamide (R04325, EC 2.1.2.2). Catalysed by phosphoribosylglycinamide formyltransferase 1: NIES2098_22040. Alternatively: Formate + ATP + 5'-Phosphoribosylglycinamide <=> ADP + Orthophosphate + 5'-Phosphoribosyl-N-formylglycinamide (R06974, EC 6.3.1.21). Catalysed by phosphoribosylglycinamide formyltransferase 2: NIES2098_51650.
Step 4: 5'-Phosphoribosyl-N-formylglycinamide <=> 2-(Formamido)-N1-(5'-phosphoribosyl)acetamidine. ATP + 5'-Phosphoribosyl-N-formylglycinamide + L-Glutamine + H2O <=> ADP + Orthophosphate + 2-(Formamido)-N1-(5'-phosphoribosyl)acetamidine + L-Glutamate (R04463, EC 6.3.5.3). Catalysed by phosphoribosylformylglycinamidine synthase subunit PurS: NIES2098_57910; phosphoribosylformylglycinamidine synthase subunit PurQ / glutaminase: NIES2098_57920; phosphoribosylformylglycinamidine synthase subunit PurL: NIES2098_68050.
Step 5: 2-(Formamido)-N1-(5'-phosphoribosyl)acetamidine <=> Aminoimidazole ribotide. ATP + 2-(Formamido)-N1-(5'-phosphoribosyl)acetamidine <=> ADP + Orthophosphate + Aminoimidazole ribotide (R04208, EC 6.3.3.1). Catalysed by phosphoribosylformylglycinamidine cyclo-ligase: NIES2098_20640.
Step 6: Aminoimidazole ribotide <=> 5-Carboxyamino-1-(5-phospho-D-ribosyl)imidazole. ATP + Aminoimidazole ribotide + HCO3- <=> ADP + Orthophosphate + 5-Carboxyamino-1-(5-phospho-D-ribosyl)imidazole (R07404, EC 6.3.4.18). Catalysed by 5-(carboxyamino)imidazole ribonucleotide synthase: NIES2098_29800.
Step 7: 5-Carboxyamino-1-(5-phospho-D-ribosyl)imidazole <=> 1-(5-Phospho-D-ribosyl)-5-amino-4-imidazolecarboxylate (R07405, EC 5.4.99.18). Catalysed by 5-(carboxyamino)imidazole ribonucleotide mutase: NIES2098_08470.
Step 8: 1-(5-Phospho-D-ribosyl)-5-amino-4-imidazolecarboxylate <=> 1-(5'-Phosphoribosyl)-5-amino-4-(N-succinocarboxamide)-imidazole. ATP + 1-(5-Phospho-D-ribosyl)-5-amino-4-imidazolecarboxylate + L-Aspartate <=> ADP + Orthophosphate + 1-(5'-Phosphoribosyl)-5-amino-4-(N-succinocarboxamide)-imidazole (R04591, EC 6.3.2.6). Catalysed by phosphoribosylaminoimidazole-succinocarboxamide synthase: NIES2098_20910.
Step 9: 1-(5'-Phosphoribosyl)-5-amino-4-(N-succinocarboxamide)-imidazole <=> 1-(5'-Phosphoribosyl)-5-amino-4-imidazolecarboxamide. 1-(5'-Phosphoribosyl)-5-amino-4-(N-succinocarboxamide)-imidazole <=> Fumarate + 1-(5'-Phosphoribosyl)-5-amino-4-imidazolecarboxamide (R04559, EC 4.3.2.2). Catalysed by adenylosuccinate lyase: NIES2098_46150.
Step 10: 1-(5'-Phosphoribosyl)-5-amino-4-imidazolecarboxamide <=> 1-(5'-Phosphoribosyl)-5-formamido-4-imidazolecarboxamide. 10-Formyltetrahydrofolate + 1-(5'-Phosphoribosyl)-5-amino-4-imidazolecarboxamide <=> Tetrahydrofolate + 1-(5'-Phosphoribosyl)-5-formamido-4-imidazolecarboxamide (R04560, EC 2.1.2.3). Catalysed by phosphoribosylaminoimidazolecarboxamide formyltransferase / IMP cyclohydrolase: purH (NIES2098_39140).
Step 11: 1-(5'-Phosphoribosyl)-5-formamido-4-imidazolecarboxamide <=> IMP. IMP + H2O <=> 1-(5'-Phosphoribosyl)-5-formamido-4-imidazolecarboxamide (R01127, EC 3.5.4.10). Catalysed by phosphoribosylaminoimidazolecarboxamide formyltransferase / IMP cyclohydrolase: purH.

Pentose phosphate pathway (Pentose phosphate cycle) (module M00004, complete in this genome)
Step 1: beta-D-Glucose 6-phosphate <=> D-Glucono-1,5-lactone 6-phosphate. beta-D-Glucose 6-phosphate + NADP+ <=> D-Glucono-1,5-lactone 6-phosphate + NADPH + H+ (R02736, EC 1.1.1.363, 1.1.1.49). Catalysed by glucose-6-phosphate 1-dehydrogenase: zwf (NIES2098_37120), NIES2098_59380. Alternatively: beta-D-Glucose 6-phosphate + NAD+ <=> D-Glucono-1,5-lactone 6-phosphate + NADH + H+ (R10907, EC 1.1.1.363). Catalysed by glucose-6-phosphate 1-dehydrogenase: zwf, NIES2098_59380.
Step 2: D-Glucono-1,5-lactone 6-phosphate <=> 6-Phospho-D-gluconate. D-Glucono-1,5-lactone 6-phosphate + H2O <=> 6-Phospho-D-gluconate (R02035, EC 3.1.1.31). Catalysed by 6-phosphogluconolactonase: NIES2098_22230.
Step 3: 6-Phospho-D-gluconate <=> D-Ribulose 5-phosphate. 6-Phospho-D-gluconate + NADP+ <=> D-Ribulose 5-phosphate + CO2 + NADPH + H+ (R01528, EC 1.1.1.44). Catalysed by 6-phosphogluconate dehydrogenase: NIES2098_21820. Alternatively: 6-Phospho-D-gluconate + NAD+ <=> D-Ribulose 5-phosphate + CO2 + NADH + H+ (R10221, EC 1.1.1.343). Catalysed by 6-phosphogluconate dehydrogenase: NIES2098_21820.
Step 4: D-Ribulose 5-phosphate <=> D-Xylulose 5-phosphate. Reaction R01529 (NIES2098_68710), as in step 13 of module M00165.
Step 5: From the product of step 3: D-Ribulose 5-phosphate <=> D-Ribose 5-phosphate. Reaction R01056 (NIES2098_70040), as in step 12 of module M00165.
Step 6: D-Ribose 5-phosphate + D-Xylulose 5-phosphate <=> Sedoheptulose 7-phosphate + D-Glyceraldehyde 3-phosphate. Reaction R01641 (NIES2098_27050, NIES2098_36640), as in step 11 of module M00165.
Step 7: Sedoheptulose 7-phosphate + D-Glyceraldehyde 3-phosphate <=> D-Erythrose 4-phosphate + D-Fructose 6-phosphate. Reaction R08575 (NIES2098_13380, NIES2098_44240, NIES2098_59370), as in step 9 of module M00165.
Step 8: D-Erythrose 4-phosphate + D-Xylulose 5-phosphate <=> D-Fructose 6-phosphate + D-Glyceraldehyde 3-phosphate. Reaction R01067 (NIES2098_27050, NIES2098_36640), as in step 7 of module M00165.
Step 9: D-Fructose 6-phosphate <=> alpha-D-Glucose 6-phosphate. alpha-D-Glucose 6-phosphate <=> D-Fructose 6-phosphate (R13199, EC 5.3.1.9). Catalysed by glucose-6-phosphate isomerase: NIES2098_61340.
Step 10: alpha-D-Glucose 6-phosphate <=> beta-D-Glucose 6-phosphate (R02739, EC 5.3.1.9). Catalysed by glucose-6-phosphate isomerase: NIES2098_61340.

Glycolysis (Embden-Meyerhof pathway), glucose => pyruvate (module M00001, complete in this genome)
Step 1: alpha-D-Glucose <=> alpha-D-Glucose 6-phosphate. ATP + alpha-D-Glucose <=> ADP + alpha-D-Glucose 6-phosphate (R01786, EC 2.7.1.2). Catalysed by glucokinase: NIES2098_09420; glucokinase: NIES2098_63330, NIES2098_70850. Alternatively: Polyphosphate + alpha-D-Glucose <=> Polyphosphate + alpha-D-Glucose 6-phosphate (R02189, EC 2.7.1.63). Catalysed by polyphosphate glucokinase: NIES2098_09940.
Step 2: alpha-D-Glucose 6-phosphate <=> D-Fructose 6-phosphate. Reaction R13199 (NIES2098_61340), as in step 9 of module M00004.
Step 3: D-Fructose 6-phosphate <=> D-Fructose 1,6-bisphosphate. ATP + D-Fructose 6-phosphate <=> ADP + D-Fructose 1,6-bisphosphate (R00756, EC 2.7.1.11). Catalysed by ATP-dependent phosphofructokinase / diphosphate-dependent phosphofructokinase: NIES2098_05220, NIES2098_54180.
Step 4: D-Fructose 1,6-bisphosphate <=> Glycerone phosphate + D-Glyceraldehyde 3-phosphate. Reaction R01068 (NIES2098_36190, NIES2098_65970), as in step 5 of module M00165.
Step 5: Glycerone phosphate <=> D-Glyceraldehyde 3-phosphate. Reaction R01015 (NIES2098_63980), as in step 4 of module M00165.
Step 6: D-Glyceraldehyde 3-phosphate <=> 3-Phospho-D-glyceroyl phosphate. Reaction R01061 (NIES2098_13360, NIES2098_35430), as in step 3 of module M00165. Alternatively: Reaction R01063 (NIES2098_35430), as in step 3 of module M00165.
Step 7: 3-Phospho-D-glyceroyl phosphate <=> 3-Phospho-D-glycerate. Reaction R01512 (pgk), as in step 2 of module M00165.
Step 8: 3-Phospho-D-glycerate <=> 2-Phospho-D-glycerate. 2-Phospho-D-glycerate <=> 3-Phospho-D-glycerate (R01518, EC 5.4.2.12). Catalysed by 2,3-bisphosphoglycerate-independent phosphoglycerate mutase: NIES2098_04360.
Step 9: 2-Phospho-D-glycerate <=> Phosphoenolpyruvate. 2-Phospho-D-glycerate <=> Phosphoenolpyruvate + H2O (R00658, EC 4.2.1.11). Catalysed by enolase 1/2/3: NIES2098_60350.
Step 10: Phosphoenolpyruvate <=> Pyruvate. ATP + Pyruvate <=> ADP + Phosphoenolpyruvate (R00200, EC 2.7.1.40). Catalysed by pyruvate kinase: NIES2098_13370, pykF4 (NIES2098_45570), NIES2098_54060.

Heme biosynthesis, plants and bacteria, glutamate => heme (module M00121, complete in this genome)
Step 1: L-Glutamate <=> L-Glutamyl-tRNA(Glu). tRNA(Glu) + L-Glutamate + ATP <=> L-Glutamyl-tRNA(Glu) + Diphosphate + AMP (R05578, EC 6.1.1.17). Catalysed by glutamyl-tRNA synthetase: NIES2098_00530.
Step 2: L-Glutamyl-tRNA(Glu) <=> (S)-4-Amino-5-oxopentanoate. L-Glutamyl-tRNA(Glu) + NADPH + H+ <=> (S)-4-Amino-5-oxopentanoate + tRNA(Glu) + NADP+ (R04109, EC 1.2.1.70). Catalysed by glutamyl-tRNA reductase: NIES2098_61250.
Step 3: (S)-4-Amino-5-oxopentanoate <=> 5-Aminolevulinate. 5-Aminolevulinate <=> (S)-4-Amino-5-oxopentanoate (R02272, EC 5.4.3.8). Catalysed by glutamate-1-semialdehyde 2,1-aminomutase: NIES2098_01600, NIES2098_10790.
Step 4: 5-Aminolevulinate <=> Porphobilinogen. 2 5-Aminolevulinate <=> Porphobilinogen + 2 H2O (R00036, EC 4.2.1.24). Catalysed by porphobilinogen synthase: NIES2098_47500.
Step 5: Porphobilinogen <=> Hydroxymethylbilane. 4 Porphobilinogen + H2O <=> Hydroxymethylbilane + 4 Ammonia (R00084, EC 2.5.1.61). Catalysed by hydroxymethylbilane synthase: NIES2098_59610.
Step 6: Hydroxymethylbilane <=> Uroporphyrinogen III. Hydroxymethylbilane <=> Uroporphyrinogen III + H2O (R03165, EC 4.2.1.75). Catalysed by uroporphyrinogen-III synthase: NIES2098_45890; uroporphyrinogen III methyltransferase / synthase: NIES2098_40940.
Step 7: Uroporphyrinogen III <=> Coproporphyrinogen III. Uroporphyrinogen III <=> Coproporphyrinogen III + 4 CO2 (R03197, EC 4.1.1.37). Catalysed by uroporphyrinogen decarboxylase: NIES2098_05600.
Step 8: Coproporphyrinogen III <=> Protoporphyrinogen IX. Coproporphyrinogen III + Oxygen <=> Protoporphyrinogen IX + 2 CO2 + 2 H2O (R03220, EC 1.3.3.3). Catalysed by coproporphyrinogen III oxidase: NIES2098_52260, NIES2098_67210. Alternatively: Coproporphyrinogen III + 2 S-Adenosyl-L-methionine <=> Protoporphyrinogen IX + 2 CO2 + 2 L-Methionine + 2 5'-Deoxyadenosine (R06895, EC 1.3.98.3). Catalysed by oxygen-independent coproporphyrinogen III oxidase: NIES2098_10680, NIES2098_32300, NIES2098_45900.
Step 9: Protoporphyrinogen IX <=> Protoporphyrin. Protoporphyrinogen IX + 3 Acceptor <=> Protoporphyrin + 3 Reduced acceptor (R12605, EC 1.3.99.-). Catalysed by protoporphyrinogen IX oxidase: NIES2098_19760.
Step 10: Protoporphyrin <=> Heme. Protoporphyrin + Fe2+ <=> Heme + 2 H+ (R00310, EC 4.98.1.1). Catalysed by protoporphyrin/coproporphyrin ferrochelatase: NIES2098_29560, NIES2098_46180.

Lycopene biosynthesis, geranylgeranyl-PP => lycopene (module M00097, complete in this genome)
Step 1: Geranylgeranyl diphosphate <=> Prephytoene diphosphate. 2 Geranylgeranyl diphosphate <=> Diphosphate + Prephytoene diphosphate (R02065, EC 2.5.1.32). Catalysed by 15-cis-phytoene synthase: pys (NIES2098_62980).
Step 2: Prephytoene diphosphate <=> 15-cis-Phytoene. Prephytoene diphosphate <=> Diphosphate + 15-cis-Phytoene (R04218, EC 2.5.1.32). Catalysed by 15-cis-phytoene synthase: pys.
Step 3: 15-cis-Phytoene <=> 15,9'-dicis-Phytofluene. 15-cis-Phytoene + Plastoquinone <=> 15,9'-dicis-Phytofluene + Plastoquinol (R09653, EC 1.3.5.5). Catalysed by 15-cis-phytoene desaturase: NIES2098_62970.
Step 4: 15,9'-dicis-Phytofluene <=> 9,15,9'-tricis-zeta-Carotene. 15,9'-dicis-Phytofluene + Plastoquinone <=> 9,15,9'-tricis-zeta-Carotene + Plastoquinol (R09654, EC 1.3.5.5). Catalysed by 15-cis-phytoene desaturase: NIES2098_62970.
Step 5: 9,15,9'-tricis-zeta-Carotene <=> 9,9'-dicis-zeta-Carotene (R09655, EC 5.2.1.12). Catalysed by zeta-carotene isomerase: NIES2098_55780.
Step 6: 9,9'-dicis-zeta-Carotene <=> 7,9,9'-tricis-Neurosporene. 9,9'-dicis-zeta-Carotene + Quinone <=> 7,9,9'-tricis-Neurosporene + Hydroquinone (R09656, EC 1.3.5.6). Catalysed by zeta-carotene desaturase: NIES2098_35990.
Step 7: 7,9,9'-tricis-Neurosporene <=> 7,9,7',9'-tetracis-Lycopene. 7,9,9'-tricis-Neurosporene + Quinone <=> 7,9,7',9'-tetracis-Lycopene + Hydroquinone (R09658, EC 1.3.5.6). Catalysed by zeta-carotene desaturase: NIES2098_35990.
Step 8: 7,9,7',9'-tetracis-Lycopene <=> Lycopene (R07512, EC 5.2.1.13). Catalysed by prolycopene isomerase: NIES2098_17920.
Step 9: From the product of step 2: 15-cis-Phytoene <=> all-trans-Phytofluene. Reaction R09692. No gene is listed for this step.
Step 10: all-trans-Phytofluene <=> all-trans-zeta-Carotene. all-trans-Phytofluene + Acceptor <=> all-trans-zeta-Carotene + Reduced acceptor (R04787, EC 1.3.5.5). Catalysed by 15-cis-phytoene desaturase: NIES2098_62970.
Step 11: all-trans-zeta-Carotene <=> all-trans-Neurosporene. all-trans-zeta-Carotene + Reduced acceptor + Oxygen <=> all-trans-Neurosporene + 2 H2O + Acceptor (R04798, EC 1.3.5.6). Catalysed by zeta-carotene desaturase: NIES2098_35990.
Step 12: all-trans-Neurosporene <=> Lycopene. all-trans-Neurosporene + Reduced acceptor + Oxygen <=> Lycopene + Acceptor + 2 H2O (R04800, EC 1.3.5.6). Catalysed by zeta-carotene desaturase: NIES2098_35990.

Phylloquinone biosynthesis, chorismate (+ phytyl-PP) => phylloquinol (module M00932, complete in this genome)
Step 1: Chorismate <=> Isochorismate (R01717, EC 5.4.4.2). Catalysed by menaquinone-specific isochorismate synthase: NIES2098_62320.
Step 2: Isochorismate <=> 2-Succinyl-5-enolpyruvyl-6-hydroxy-3-cyclohexene-1-carboxylate. Isochorismate + 2-Oxoglutarate <=> 2-Succinyl-5-enolpyruvyl-6-hydroxy-3-cyclohexene-1-carboxylate + CO2 (R08165, EC 2.2.1.9). Catalysed by 2-succinyl-5-enolpyruvyl-6-hydroxy-3-cyclohexene-1-carboxylate synthase: NIES2098_55180.
Step 3: 2-Succinyl-5-enolpyruvyl-6-hydroxy-3-cyclohexene-1-carboxylate <=> (1R,6R)-6-Hydroxy-2-succinylcyclohexa-2,4-diene-1-carboxylate. 2-Succinyl-5-enolpyruvyl-6-hydroxy-3-cyclohexene-1-carboxylate <=> (1R,6R)-6-Hydroxy-2-succinylcyclohexa-2,4-diene-1-carboxylate + Pyruvate (R08166, EC 4.2.99.20). Catalysed by 2-succinyl-6-hydroxy-2,4-cyclohexadiene-1-carboxylate synthase: NIES2098_09680.
Step 4: (1R,6R)-6-Hydroxy-2-succinylcyclohexa-2,4-diene-1-carboxylate <=> 2-Succinylbenzoate. 2-Succinylbenzoate + H2O <=> (1R,6R)-6-Hydroxy-2-succinylcyclohexa-2,4-diene-1-carboxylate (R04031, EC 4.2.1.113). Catalysed by o-succinylbenzoate synthase: menC (NIES2098_62340).
Step 5: 2-Succinylbenzoate <=> 2-Succinylbenzoyl-CoA. ATP + 2-Succinylbenzoate + CoA <=> AMP + Diphosphate + 2-Succinylbenzoyl-CoA (R04030, EC 6.2.1.26). Catalysed by o-succinylbenzoate---CoA ligase: NIES2098_62350.
Step 6: 2-Succinylbenzoyl-CoA <=> 1,4-Dihydroxy-2-naphthoyl-CoA. 2-Succinylbenzoyl-CoA <=> 1,4-Dihydroxy-2-naphthoyl-CoA + H2O (R07263, EC 4.1.3.36). Catalysed by naphthoate synthase: NIES2098_55220.
Step 7: 1,4-Dihydroxy-2-naphthoyl-CoA <=> 1,4-Dihydroxy-2-naphthoate. 1,4-Dihydroxy-2-naphthoyl-CoA + H2O <=> 1,4-Dihydroxy-2-naphthoate + CoA (R07262, EC 3.1.2.28). Catalysed by 1,4-dihydroxy-2-naphthoyl-CoA hydrolase: NIES2098_62360.
Step 8: 1,4-Dihydroxy-2-naphthoate <=> 2-Carboxy-1,4-naphthoquinone. Reaction R12254. No gene is listed for this step.
Step 9: 2-Carboxy-1,4-naphthoquinone + Phytyl diphosphate <=> 2-Phytyl-1,4-naphthoquinone. Phytyl diphosphate + 2-Carboxy-1,4-naphthoquinone <=> 2-Phytyl-1,4-naphthoquinone + Diphosphate + CO2 (R12255, EC 2.5.1.130). Catalysed by 2-carboxy-1,4-naphthoquinone phytyltransferase: NIES2098_62330.
Step 10: 2-Phytyl-1,4-naphthoquinone <=> Demethylphylloquinol. 2-Phytyl-1,4-naphthoquinone + NADPH + H+ <=> Demethylphylloquinol + NADP+ (R11061, EC 1.6.5.12). Catalysed by demethylphylloquinone reductase: NIES2098_10340.
Step 11: Demethylphylloquinol <=> Phylloquinol. Demethylphylloquinol + S-Adenosyl-L-methionine <=> Phylloquinol + S-Adenosyl-L-homocysteine (R04994, EC 2.1.1.329). Catalysed by demethylphylloquinol methyltransferase: ubiE (NIES2098_70430).

C5 isoprenoid biosynthesis, non-mevalonate pathway (module M00096, complete in this genome)
Step 1: D-Glyceraldehyde 3-phosphate + Pyruvate <=> 1-Deoxy-D-xylulose 5-phosphate. Pyruvate + D-Glyceraldehyde 3-phosphate <=> 1-Deoxy-D-xylulose 5-phosphate + CO2 (R05636, EC 2.2.1.7). Catalysed by 1-deoxy-D-xylulose-5-phosphate synthase: NIES2098_70060.
